Pathway: Biosynthesis of amino acids - Tenacibaculum ovolyticum
KEGG pathway tov01230
Organism: Tenacibaculum ovolyticum (Prokaryotes > Bacteria > Bacteroidota > Tenacibaculum)
Projected from a reference pathway through KEGG orthologs, so not all of it need apply to this organism.
Class: Pathway map

This map presents a modular architecture of the biosynthesis pathways of twenty amino acids, which may be viewed as consisting of the core part and its extensions. The core part is the KEGG module for conversion of three-carbon compounds from glyceraldehyde-3P to pyruvate, together with the pathways around serine and glycine. This KEGG module is the most conserved one in the KEGG MODULE database and is found in almost all the completely sequenced genomes. The extensions are the pathways containing the reaction modules RM001, RM033, RM032, and RM002 for biosynthesis of branched-chain amino acids (left) and basic amino acids (bottom), and the pathways for biosynthesis of histidine and aromatic amino acids (top right). It is interesting to note that the so-called essential amino acids that cannot be synthesized in human and other organisms generally appear in these extensions. Furthermore, the bottom extension of basic amino acids appears to be most divergent containing multiple pathways for lysine biosynthesis and multiple gene sets for arginine biosynthesis.

## Valine/isoleucine biosynthesis, pyruvate => valine / 2-oxobutanoate => isoleucine (module M00019, complete in this genome)
Step 1: Pyruvate => (S)-2-Acetolactate. (S)-2-Acetolactate + CO2 <=> 2 Pyruvate (R00226, EC 2.2.1.6). Catalysed by acetolactate synthase I/II/III large subunit: ilvB (PG911_13210); acetolactate synthase I/III small subunit: ilvN (PG911_13205).
Step 2: (S)-2-Acetolactate <=> 3-Hydroxy-3-methyl-2-oxobutanoic acid (R05071, EC 1.1.1.86). Catalysed by ketol-acid reductoisomerase: ilvC (PG911_13200).
Step 3: 3-Hydroxy-3-methyl-2-oxobutanoic acid => (R)-2,3-Dihydroxy-3-methylbutanoate. (R)-2,3-Dihydroxy-3-methylbutanoate + NADP+ <=> 3-Hydroxy-3-methyl-2-oxobutanoic acid + NADPH + H+ (R04440, EC 1.1.1.86). Catalysed by ketol-acid reductoisomerase: ilvC.
* Alternative to steps 2-3: (S)-2-Acetolactate => (R)-2,3-Dihydroxy-3-methylbutanoate. (R)-2,3-Dihydroxy-3-methylbutanoate + NADP+ <=> (S)-2-Acetolactate + NADPH + H+ (R04439, EC 1.1.1.86). Catalysed by ketol-acid reductoisomerase: ilvC.
Step 4: (R)-2,3-Dihydroxy-3-methylbutanoate => 3-Methyl-2-oxobutanoic acid. (R)-2,3-Dihydroxy-3-methylbutanoate <=> 3-Methyl-2-oxobutanoic acid + H2O (R04441, EC 4.2.1.9). Catalysed by dihydroxy-acid dehydratase: ilvD (PG911_13215).
Step 5: 3-Methyl-2-oxobutanoic acid <=> L-Valine. L-Valine + 2-Oxoglutarate <=> 3-Methyl-2-oxobutanoic acid + L-Glutamate (R01214, EC 2.6.1.42). Catalysed by branched-chain amino acid aminotransferase: PG911_13220, PG911_14195, PG911_15485.
Step 6: New starting compound: 2-Oxobutanoate => (S)-2-Aceto-2-hydroxybutanoate. Pyruvate + 2-Oxobutanoate <=> (S)-2-Aceto-2-hydroxybutanoate + CO2 (R08648, EC 2.2.1.6). Catalysed by acetolactate synthase I/II/III large subunit: ilvB; acetolactate synthase I/III small subunit: ilvN.
Step 7: (S)-2-Aceto-2-hydroxybutanoate <=> (R)-3-Hydroxy-3-methyl-2-oxopentanoate (R05069, EC 1.1.1.86). Catalysed by ketol-acid reductoisomerase: ilvC.
Step 8: (R)-3-Hydroxy-3-methyl-2-oxopentanoate => (R)-2,3-Dihydroxy-3-methylpentanoate. (R)-2,3-Dihydroxy-3-methylpentanoate + NADP+ <=> (R)-3-Hydroxy-3-methyl-2-oxopentanoate + NADPH + H+ (R05068, EC 1.1.1.86). Catalysed by ketol-acid reductoisomerase: ilvC.
Step 9: (R)-2,3-Dihydroxy-3-methylpentanoate => (S)-3-Methyl-2-oxopentanoic acid. (R)-2,3-Dihydroxy-3-methylpentanoate <=> (S)-3-Methyl-2-oxopentanoic acid + H2O (R05070, EC 4.2.1.9). Catalysed by dihydroxy-acid dehydratase: ilvD.
Step 10: (S)-3-Methyl-2-oxopentanoic acid <=> L-Isoleucine. L-Isoleucine + 2-Oxoglutarate <=> (S)-3-Methyl-2-oxopentanoic acid + L-Glutamate (R02199, EC 2.6.1.42). Catalysed by branched-chain amino acid aminotransferase: PG911_13220, PG911_14195, PG911_15485.

## Lysine biosynthesis, DAP aminotransferase pathway, aspartate => lysine (module M00527, complete in this genome)
Step 1: L-Aspartate => 4-Phospho-L-aspartate. ATP + L-Aspartate <=> ADP + 4-Phospho-L-aspartate (R00480, EC 2.7.2.4). Catalysed by aspartate kinase: PG911_18050; bifunctional aspartokinase / homoserine dehydrogenase 1: thrA (PG911_06175), thrA (PG911_10660).
Step 2: 4-Phospho-L-aspartate => L-Aspartate 4-semialdehyde. L-Aspartate 4-semialdehyde + Orthophosphate + NADP+ <=> 4-Phospho-L-aspartate + NADPH + H+ (R02291, EC 1.2.1.11). Catalysed by aspartate-semialdehyde dehydrogenase: PG911_00780.
Step 3: L-Aspartate 4-semialdehyde => (2S,4S)-4-Hydroxy-2,3,4,5-tetrahydrodipicolinate. L-Aspartate 4-semialdehyde + Pyruvate <=> (2S,4S)-4-Hydroxy-2,3,4,5-tetrahydrodipicolinate + H2O (R10147, EC 4.3.3.7). Catalysed by 4-hydroxy-tetrahydrodipicolinate synthase: PG911_04955, dapA (PG911_10825).
Step 4: (2S,4S)-4-Hydroxy-2,3,4,5-tetrahydrodipicolinate => 2,3,4,5-Tetrahydrodipicolinate. 2,3,4,5-Tetrahydrodipicolinate + NAD+ + H2O <=> (2S,4S)-4-Hydroxy-2,3,4,5-tetrahydrodipicolinate + NADH + H+ (R04198, EC 1.17.1.8). Catalysed by 4-hydroxy-tetrahydrodipicolinate reductase: dapB (PG911_13340). Alternatively: 2,3,4,5-Tetrahydrodipicolinate + NADP+ + H2O <=> (2S,4S)-4-Hydroxy-2,3,4,5-tetrahydrodipicolinate + NADPH + H+ (R04199, EC 1.17.1.8). Catalysed by 4-hydroxy-tetrahydrodipicolinate reductase: dapB.
Step 5: 2,3,4,5-Tetrahydrodipicolinate => LL-2,6-Diaminoheptanedioate. LL-2,6-Diaminoheptanedioate + 2-Oxoglutarate <=> 2,3,4,5-Tetrahydrodipicolinate + L-Glutamate + H2O (R07613, EC 2.6.1.83). Catalysed by LL-diaminopimelate aminotransferase: PG911_15600.
Step 6: LL-2,6-Diaminoheptanedioate <=> meso-2,6-Diaminoheptanedioate (R02735, EC 5.1.1.7). Catalysed by diaminopimelate epimerase: dapF (PG911_10900).
Step 7: meso-2,6-Diaminoheptanedioate => L-Lysine. meso-2,6-Diaminoheptanedioate <=> L-Lysine + CO2 (R00451, EC 4.1.1.20). Catalysed by diaminopimelate decarboxylase: lysA (PG911_13115).

## Histidine biosynthesis, PRPP => histidine (module M00026, complete in this genome)
Step 1: 5-Phospho-alpha-D-ribose 1-diphosphate => 1-(5-Phospho-D-ribosyl)-ATP. 1-(5-Phospho-D-ribosyl)-ATP + Diphosphate <=> ATP + 5-Phospho-alpha-D-ribose 1-diphosphate (R01071, EC 2.4.2.17). Catalysed by ATP phosphoribosyltransferase: hisG (PG911_13030).
Step 2: 1-(5-Phospho-D-ribosyl)-ATP => Phosphoribosyl-AMP. 1-(5-Phospho-D-ribosyl)-ATP + H2O <=> Phosphoribosyl-AMP + Diphosphate (R04035, EC 3.6.1.31). Catalysed by phosphoribosyl-AMP cyclohydrolase / phosphoribosyl-ATP pyrophosphohydrolase: hisIE (PG911_12995).
Step 3: Phosphoribosyl-AMP => 5-(5-Phospho-D-ribosylaminoformimino)-1-(5-phosphoribosyl)-imidazole-4-carboxamide. Phosphoribosyl-AMP + H2O <=> 5-(5-Phospho-D-ribosylaminoformimino)-1-(5-phosphoribosyl)-imidazole-4-carboxamide (R04037, EC 3.5.4.19). Catalysed by phosphoribosyl-AMP cyclohydrolase / phosphoribosyl-ATP pyrophosphohydrolase: hisIE.
Step 4: 5-(5-Phospho-D-ribosylaminoformimino)-1-(5-phosphoribosyl)-imidazole-4-carboxamide <=> N-(5'-Phospho-D-1'-ribulosylformimino)-5-amino-1-(5''-phospho-D-ribosyl)-4-imidazolecarboxamide (R04640, EC 5.3.1.16). Catalysed by phosphoribosylformimino-5-aminoimidazole carboxamide ribotide isomerase: hisA (PG911_13005).
Step 5: N-(5'-Phospho-D-1'-ribulosylformimino)-5-amino-1-(5''-phospho-D-ribosyl)-4-imidazolecarboxamide => D-erythro-1-(Imidazol-4-yl)glycerol 3-phosphate. N-(5'-Phospho-D-1'-ribulosylformimino)-5-amino-1-(5''-phospho-D-ribosyl)-4-imidazolecarboxamide + L-Glutamine <=> D-erythro-1-(Imidazol-4-yl)glycerol 3-phosphate + 1-(5'-Phosphoribosyl)-5-amino-4-imidazolecarboxamide + L-Glutamate (R04558, EC 4.3.2.10). Catalysed by imidazole glycerol-phosphate synthase subunit HisF: hisF (PG911_13000); imidazole glycerol-phosphate synthase subunit HisH: hisH (PG911_13010).
Step 6: D-erythro-1-(Imidazol-4-yl)glycerol 3-phosphate => 3-(Imidazol-4-yl)-2-oxopropyl phosphate. D-erythro-1-(Imidazol-4-yl)glycerol 3-phosphate <=> 3-(Imidazol-4-yl)-2-oxopropyl phosphate + H2O (R03457, EC 4.2.1.19). Catalysed by imidazoleglycerol-phosphate dehydratase / histidinol-phosphatase: hisB (PG911_13015).
Step 7: 3-(Imidazol-4-yl)-2-oxopropyl phosphate => L-Histidinol phosphate. L-Histidinol phosphate + 2-Oxoglutarate <=> 3-(Imidazol-4-yl)-2-oxopropyl phosphate + L-Glutamate (R03243, EC 2.6.1.9). Catalysed by histidinol-phosphate aminotransferase: hisC (PG911_13020).
Step 8: L-Histidinol phosphate => L-Histidinol. L-Histidinol phosphate + H2O <=> L-Histidinol + Orthophosphate (R03013, EC 3.1.3.15). Catalysed by imidazoleglycerol-phosphate dehydratase / histidinol-phosphatase: hisB.
Step 9: L-Histidinol => L-Histidinal. L-Histidinol + NAD+ <=> L-Histidinal + NADH + H+ (R03012, EC 1.1.1.23). Catalysed by histidinol dehydrogenase: hisD (PG911_13025).
Step 10: L-Histidinal => L-Histidine. L-Histidinal + H2O + NAD+ <=> L-Histidine + NADH + H+ (R01163, EC 1.1.1.23). Catalysed by histidinol dehydrogenase: hisD.

## Tryptophan biosynthesis, chorismate => tryptophan (module M00023, complete in this genome)
Step 1: Chorismate => Anthranilate. Chorismate + Ammonia <=> Anthranilate + Pyruvate + H2O (R00985, EC 4.1.3.27). Catalysed by anthranilate synthase component I: PG911_03405; anthranilate synthase component II: PG911_03400. Alternatively: Chorismate + L-Glutamine <=> Anthranilate + Pyruvate + L-Glutamate (R00986, EC 4.1.3.27). Catalysed by anthranilate synthase component I: PG911_03405; anthranilate synthase component II: PG911_03400.
Step 2: Anthranilate => N-(5-Phospho-D-ribosyl)anthranilate. N-(5-Phospho-D-ribosyl)anthranilate + Diphosphate <=> Anthranilate + 5-Phospho-alpha-D-ribose 1-diphosphate (R01073, EC 2.4.2.18). Catalysed by anthranilate phosphoribosyltransferase: trpD (PG911_03395).
Step 3: N-(5-Phospho-D-ribosyl)anthranilate <=> 1-(2-Carboxyphenylamino)-1-deoxy-D-ribulose 5-phosphate (R03509, EC 5.3.1.24). Catalysed by phosphoribosylanthranilate isomerase: PG911_03385.
Step 4: 1-(2-Carboxyphenylamino)-1-deoxy-D-ribulose 5-phosphate => Indoleglycerol phosphate. 1-(2-Carboxyphenylamino)-1-deoxy-D-ribulose 5-phosphate <=> Indoleglycerol phosphate + CO2 + H2O (R03508, EC 4.1.1.48). Catalysed by indole-3-glycerol phosphate synthase: trpC (PG911_03390).
Step 5: Indoleglycerol phosphate => L-Tryptophan. L-Serine + Indoleglycerol phosphate <=> L-Tryptophan + D-Glyceraldehyde 3-phosphate + H2O (R02722, EC 4.2.1.20). Catalysed by tryptophan synthase alpha chain: trpA (PG911_03375); tryptophan synthase beta chain: trpB (PG911_03380).

## Glycolysis, core module involving three-carbon compounds (module M00002, complete in this genome)
Step 1: Glycerone phosphate <=> D-Glyceraldehyde 3-phosphate. D-Glyceraldehyde 3-phosphate <=> Glycerone phosphate (R01015, EC 5.3.1.1). Catalysed by triosephosphate isomerase (TIM): tpiA (PG911_03775).
Step 2: D-Glyceraldehyde 3-phosphate <=> 3-Phospho-D-glyceroyl phosphate. D-Glyceraldehyde 3-phosphate + Orthophosphate + NAD+ <=> 3-Phospho-D-glyceroyl phosphate + NADH + H+ (R01061, EC 1.2.1.12). Catalysed by glyceraldehyde 3-phosphate dehydrogenase (phosphorylating): PG911_10890, gap (PG911_11395), gap (PG911_11400).
Step 3: 3-Phospho-D-glyceroyl phosphate <=> 3-Phospho-D-glycerate. ATP + 3-Phospho-D-glycerate <=> ADP + 3-Phospho-D-glyceroyl phosphate (R01512, EC 2.7.2.3). Catalysed by phosphoglycerate kinase: PG911_01010.
Step 4: 3-Phospho-D-glycerate <=> 2-Phospho-D-glycerate. 2-Phospho-D-glycerate <=> 3-Phospho-D-glycerate (R01518, EC 5.4.2.12). Catalysed by 2,3-bisphosphoglycerate-independent phosphoglycerate mutase: gpmI (PG911_02345).
Step 5: 2-Phospho-D-glycerate <=> Phosphoenolpyruvate. 2-Phospho-D-glycerate <=> Phosphoenolpyruvate + H2O (R00658, EC 4.2.1.11). Catalysed by enolase 1/2/3: eno (PG911_04580).
Step 6: Phosphoenolpyruvate => Pyruvate. ATP + Pyruvate <=> ADP + Phosphoenolpyruvate (R00200, EC 2.7.1.40). Catalysed by pyruvate kinase: pyk (PG911_17675).

## Threonine biosynthesis, aspartate => homoserine => threonine (module M00018, complete in this genome)
Step 1: L-Aspartate => 4-Phospho-L-aspartate. Reaction R00480 (PG911_18050, thrA), as in step 1 of module M00527.
Step 2: 4-Phospho-L-aspartate => L-Aspartate 4-semialdehyde. Reaction R02291 (PG911_00780), as in step 2 of module M00527.
Step 3: L-Aspartate 4-semialdehyde => L-Homoserine. L-Homoserine + NAD+ <=> L-Aspartate 4-semialdehyde + NADH + H+ (R01773, EC 1.1.1.3). Catalysed by homoserine dehydrogenase: PG911_16625; bifunctional aspartokinase / homoserine dehydrogenase 1: thrA. Alternatively: L-Homoserine + NADP+ <=> L-Aspartate 4-semialdehyde + NADPH + H+ (R01775, EC 1.1.1.3). Catalysed by homoserine dehydrogenase: PG911_16625; bifunctional aspartokinase / homoserine dehydrogenase 1: thrA.
Step 4: L-Homoserine => O-Phospho-L-homoserine. ATP + L-Homoserine <=> ADP + O-Phospho-L-homoserine (R01771, EC 2.7.1.39). Catalysed by homoserine kinase: PG911_10665.
Step 5: O-Phospho-L-homoserine => L-Threonine. O-Phospho-L-homoserine + H2O <=> L-Threonine + Orthophosphate (R01466, EC 4.2.3.1). Catalysed by threonine synthase: thrC (PG911_10670).

## Pentose phosphate pathway, non-oxidative phase, fructose-6P => ribose-5P (module M00007, complete in this genome)
Step 1: D-Fructose 6-phosphate + D-Glyceraldehyde 3-phosphate <=> D-Erythrose 4-phosphate + D-Xylulose 5-phosphate (R01067, EC 2.2.1.1). Catalysed by transketolase: PG911_08980, PG911_13080.
Step 2: D-Erythrose 4-phosphate + D-Fructose 6-phosphate <=> Sedoheptulose 7-phosphate + D-Glyceraldehyde 3-phosphate. Sedoheptulose 7-phosphate + D-Glyceraldehyde 3-phosphate <=> D-Erythrose 4-phosphate + D-Fructose 6-phosphate (R08575, EC 2.2.1.2). Catalysed by transaldolase: fsa (PG911_04840).
Step 3: Sedoheptulose 7-phosphate + D-Glyceraldehyde 3-phosphate <=> D-Ribose 5-phosphate + D-Xylulose 5-phosphate (R01641, EC 2.2.1.1). Catalysed by transketolase: PG911_08980, PG911_13080.
Step 4: D-Xylulose 5-phosphate <=> D-Ribulose 5-phosphate. D-Ribulose 5-phosphate <=> D-Xylulose 5-phosphate (R01529, EC 5.1.3.1). Catalysed by ribulose-phosphate 3-epimerase: rpe (PG911_03080).
Step 5: D-Ribulose 5-phosphate <=> D-Ribose 5-phosphate. D-Ribose 5-phosphate <=> D-Ribulose 5-phosphate (R01056, EC 5.3.1.6). Catalysed by ribose 5-phosphate isomerase B: rpiB (PG911_19010).

## Citrate cycle, first carbon oxidation, oxaloacetate => 2-oxoglutarate (module M00010, complete in this genome)
Step 1: Oxaloacetate + Acetyl-CoA => Citrate. Citrate + CoA <=> Acetyl-CoA + H2O + Oxaloacetate (R00351, EC 2.3.3.1). Catalysed by citrate synthase: PG911_04585.
Step 2: Citrate => Isocitrate. Citrate <=> cis-Aconitate + H2O (R01325, EC 4.2.1.3). Catalysed by aconitate hydratase 2 / 2-methylisocitrate dehydratase: PG911_11965. Then: Isocitrate <=> cis-Aconitate + H2O (R01900, EC 4.2.1.3). Catalysed by aconitate hydratase 2 / 2-methylisocitrate dehydratase: PG911_11965. Alternatively: Citrate <=> Isocitrate (R01324, EC 4.2.1.3). Catalysed by aconitate hydratase 2 / 2-methylisocitrate dehydratase: PG911_11965.
Step 3: Isocitrate => 2-Oxoglutarate. Isocitrate + NADP+ <=> Oxalosuccinate + NADPH + H+ (R01899, EC 1.1.1.42). Catalysed by isocitrate dehydrogenase: PG911_11210. Then: Oxalosuccinate <=> 2-Oxoglutarate + CO2 (R00268, EC 1.1.1.42). Catalysed by isocitrate dehydrogenase: PG911_11210. Alternatively: Isocitrate + NADP+ <=> 2-Oxoglutarate + CO2 + NADPH + H+ (R00267, EC 1.1.1.42). Catalysed by isocitrate dehydrogenase: PG911_11210.

## Lysine biosynthesis, succinyl-DAP pathway, aspartate => lysine (module M00016, partly present)
Step 1: L-Aspartate => 4-Phospho-L-aspartate. Reaction R00480 (PG911_18050, thrA), as in step 1 of module M00527.
Step 2: 4-Phospho-L-aspartate => L-Aspartate 4-semialdehyde. Reaction R02291 (PG911_00780), as in step 2 of module M00527.
Step 3: L-Aspartate 4-semialdehyde => (2S,4S)-4-Hydroxy-2,3,4,5-tetrahydrodipicolinate. Reaction R10147 (PG911_04955, dapA), as in step 3 of module M00527.
Step 4: (2S,4S)-4-Hydroxy-2,3,4,5-tetrahydrodipicolinate => 2,3,4,5-Tetrahydrodipicolinate. Reaction R04198 (dapB), as in step 4 of module M00527. Alternatively: Reaction R04199 (dapB), as in step 4 of module M00527.
Step 5: 2,3,4,5-Tetrahydrodipicolinate => N-Succinyl-2-L-amino-6-oxoheptanedioate. Succinyl-CoA + 2,3,4,5-Tetrahydrodipicolinate + H2O <=> CoA + N-Succinyl-2-L-amino-6-oxoheptanedioate (R04365, EC 2.3.1.117). Catalysed by 2,3,4,5-tetrahydropyridine-2,6-dicarboxylate N-succinyltransferase: PG911_09975.
Step 6: N-Succinyl-2-L-amino-6-oxoheptanedioate => N-Succinyl-LL-2,6-diaminoheptanedioate. N-Succinyl-LL-2,6-diaminoheptanedioate + 2-Oxoglutarate <=> N-Succinyl-2-L-amino-6-oxoheptanedioate + L-Glutamate (R04475, EC 2.6.1.17). Catalysed by acetylornithine/N-succinyldiaminopimelate aminotransferase: PG911_13190, PG911_13245.
Step 7: N-Succinyl-LL-2,6-diaminoheptanedioate => LL-2,6-Diaminoheptanedioate. Reaction R02734. No gene is listed for this step.
Step 8: LL-2,6-Diaminoheptanedioate => meso-2,6-Diaminoheptanedioate. Reaction R02735 (dapF), as in step 6 of module M00527.
Step 9: meso-2,6-Diaminoheptanedioate => L-Lysine. Reaction R00451 (lysA), as in step 7 of module M00527.

## Methionine biosynthesis, aspartate => homoserine => methionine (module M00017, partly present)
Step 1: L-Aspartate => 4-Phospho-L-aspartate. Reaction R00480 (PG911_18050, thrA), as in step 1 of module M00527.
Step 2: 4-Phospho-L-aspartate => L-Aspartate 4-semialdehyde. Reaction R02291 (PG911_00780), as in step 2 of module M00527.
Step 3: L-Aspartate 4-semialdehyde => L-Homoserine. Reaction R01773 (PG911_16625, thrA), as in step 3 of module M00018. Alternatively: Reaction R01775 (PG911_16625, thrA), as in step 3 of module M00018.
Step 4: L-Homoserine => O-Succinyl-L-homoserine. Reaction R01777. No gene is listed for this step.
Step 5: O-Succinyl-L-homoserine => L-Cystathionine. Reaction R03260. No gene is listed for this step.
Step 6: From the product of step 3: L-Homoserine => O-Phospho-L-homoserine. Reaction R01771 (PG911_10665), as in step 4 of module M00018.
Step 7: O-Phospho-L-homoserine => L-Cystathionine. Reaction R13363. No gene is listed for this step.
Step 8: L-Cystathionine => L-Homocysteine. L-Cystathionine + H2O <=> L-Homocysteine + Ammonia + Pyruvate (R01286, EC 4.4.1.13). Catalysed by cysteine-S-conjugate beta-lyase: PG911_18085.
Step 9: L-Homocysteine => L-Methionine. 5-Methyltetrahydrofolate + L-Homocysteine <=> Tetrahydrofolate + L-Methionine (R00946, EC 2.1.1.13). Catalysed by 5-methyltetrahydrofolate--homocysteine methyltransferase: PG911_06250, metH (PG911_06255).

## Arginine biosynthesis, glutamate => acetylcitrulline => arginine (module M00845, partly present)
Step 1: L-Glutamate => N-Acetyl-L-glutamate. Reaction R00259. No gene is listed for this step.
Step 2: N-Acetyl-L-glutamate => N-Acetyl-L-glutamate 5-phosphate. ATP + N-Acetyl-L-glutamate <=> ADP + N-Acetyl-L-glutamate 5-phosphate (R02649, EC 2.7.2.8). Catalysed by acetylglutamate kinase: argB (PG911_13255).
Step 3: N-Acetyl-L-glutamate 5-phosphate => N-Acetyl-L-glutamate 5-semialdehyde. N-Acetyl-L-glutamate 5-semialdehyde + Orthophosphate + NADP+ <=> N-Acetyl-L-glutamate 5-phosphate + NADPH + H+ (R03443, EC 1.2.1.38). Catalysed by N-acetyl-gamma-glutamyl-phosphate reductase: argC (PG911_13235).
Step 4: N-Acetyl-L-glutamate 5-semialdehyde => N-Acetylornithine. N-Acetylornithine + 2-Oxoglutarate <=> N-Acetyl-L-glutamate 5-semialdehyde + L-Glutamate (R02283, EC 2.6.1.11). Catalysed by acetylornithine/N-succinyldiaminopimelate aminotransferase: PG911_13190, PG911_13245.
Step 5: N-Acetylornithine + Carbamoyl phosphate => N-Acetyl-L-citrulline. Reaction R07245. No gene is listed for this step.
Step 6: N-Acetyl-L-citrulline => L-Citrulline. N-Acetyl-L-citrulline + H2O <=> Acetate + L-Citrulline (R09107, EC 3.5.1.16). Catalysed by acetylornithine deacetylase: PG911_13260.
Step 7: L-Citrulline + L-Aspartate => N-(L-Arginino)succinate. ATP + L-Citrulline + L-Aspartate <=> AMP + Diphosphate + N-(L-Arginino)succinate (R01954, EC 6.3.4.5). Catalysed by argininosuccinate synthase: PG911_13230.
Step 8: N-(L-Arginino)succinate => L-Arginine + Fumarate. N-(L-Arginino)succinate <=> Fumarate + L-Arginine (R01086, EC 4.3.2.1). Catalysed by argininosuccinate lyase: argH (PG911_13265).

## Shikimate pathway, phosphoenolpyruvate + erythrose-4P => chorismate (module M00022, partly present)
Step 1: Phosphoenolpyruvate + D-Erythrose 4-phosphate => 2-Dehydro-3-deoxy-D-arabino-heptonate 7-phosphate. Reaction R01826. No gene is listed for this step.
Step 2: 2-Dehydro-3-deoxy-D-arabino-heptonate 7-phosphate => 3-Dehydroquinate. 2-Dehydro-3-deoxy-D-arabino-heptonate 7-phosphate <=> 3-Dehydroquinate + Orthophosphate (R03083, EC 4.2.3.4). Catalysed by 3-dehydroquinate synthase: aroB (PG911_13070).
Step 3: 3-Dehydroquinate => 3-Dehydroshikimate. 3-Dehydroquinate <=> 3-Dehydroshikimate + H2O (R03084, EC 4.2.1.10). Catalysed by 3-dehydroquinate dehydratase II: aroQ (PG911_09890).
Step 4: 3-Dehydroshikimate => Shikimate. Reaction R02413. No gene is listed for this step.
Step 5: Shikimate => Shikimate 3-phosphate. ATP + Shikimate <=> ADP + Shikimate 3-phosphate (R02412, EC 2.7.1.71). Catalysed by shikimate kinase: PG911_08955.
Step 6: Shikimate 3-phosphate => 5-O-(1-Carboxyvinyl)-3-phosphoshikimate. Phosphoenolpyruvate + Shikimate 3-phosphate <=> Orthophosphate + 5-O-(1-Carboxyvinyl)-3-phosphoshikimate (R03460, EC 2.5.1.19). Catalysed by 3-phosphoshikimate 1-carboxyvinyltransferase: PG911_15300.
Step 7: 5-O-(1-Carboxyvinyl)-3-phosphoshikimate => Chorismate. 5-O-(1-Carboxyvinyl)-3-phosphoshikimate <=> Chorismate + Orthophosphate (R01714, EC 4.2.3.5). Catalysed by chorismate synthase: aroC (PG911_14495).

## Phenylalanine biosynthesis, chorismate => phenylpyruvate => phenylalanine (module M00024, partly present)
Step 1: Chorismate <=> Prephenate (R01715, EC 5.4.99.5). Catalysed by chorismate mutase: PG911_15610.
Step 2: Prephenate => Phenylpyruvate. Prephenate <=> Phenylpyruvate + H2O + CO2 (R01373, EC 4.2.1.51). Catalysed by prephenate dehydratase: PG911_15595.
Step 3: Phenylpyruvate => L-Phenylalanine. L-Phenylalanine + 2-Oxoglutarate <=> Phenylpyruvate + L-Glutamate (R00694, EC 2.6.1.1, 2.6.1.9). Catalysed by aspartate aminotransferase: PG911_12430, PG911_17445; histidinol-phosphate aminotransferase: hisC.

## Tyrosine biosynthesis, chorismate => HPP => tyrosine (module M00025, partly present)
Step 1: Chorismate => Prephenate. Reaction R01715 (PG911_15610), as in step 1 of module M00024.
Step 2: Prephenate => 3-(4-Hydroxyphenyl)pyruvate. Prephenate + NAD+ <=> 3-(4-Hydroxyphenyl)pyruvate + CO2 + NADH + H+ (R01728, EC 1.3.1.12). Catalysed by prephenate dehydrogenase: PG911_15605.
Step 3: 3-(4-Hydroxyphenyl)pyruvate => L-Tyrosine. L-Tyrosine + 2-Oxoglutarate <=> 3-(4-Hydroxyphenyl)pyruvate + L-Glutamate (R00734, EC 2.6.1.1, 2.6.1.9). Catalysed by aspartate aminotransferase: PG911_12430, PG911_17445; histidinol-phosphate aminotransferase: hisC.

## Isoleucine biosynthesis, pyruvate => 2-oxobutanoate (module M00535, partly present)
Step 1: Pyruvate => (R)-2-Methylmalate. Reaction R07399. No gene is listed for this step.
Step 2: (R)-2-Methylmalate => 2-Methylmaleate. (R)-2-Methylmalate <=> 2-Methylmaleate + H2O (R03896, EC 4.2.1.35). Catalysed by 3-isopropylmalate/(R)-2-methylmalate dehydratase large subunit: leuC (PG911_06280); 3-isopropylmalate/(R)-2-methylmalate dehydratase small subunit: leuD (PG911_06285).
Step 3: 2-Methylmaleate => D-erythro-3-Methylmalate. 2-Methylmaleate + H2O <=> D-erythro-3-Methylmalate (R03898, EC 4.2.1.35). Catalysed by 3-isopropylmalate/(R)-2-methylmalate dehydratase large subunit: leuC; 3-isopropylmalate/(R)-2-methylmalate dehydratase small subunit: leuD.
Step 4: D-erythro-3-Methylmalate => 2-Oxobutanoate. 2-Oxobutanoate + CO2 + NADH + H+ <=> D-erythro-3-Methylmalate + NAD+ (R00994, EC 1.1.1.85). Catalysed by 3-isopropylmalate dehydrogenase: leuB (PG911_06290).

## Serine biosynthesis, glycerate-3P => serine (module M00020, partly present)
Step 1: 3-Phospho-D-glycerate <=> 3-Phosphonooxypyruvate. 3-Phospho-D-glycerate + NAD+ <=> 3-Phosphonooxypyruvate + NADH + H+ (R01513, EC 1.1.1.95). Catalysed by D-3-phosphoglycerate dehydrogenase / 2-oxoglutarate reductase: PG911_01525, PG911_12885, serA (PG911_13845).
Step 2: 3-Phosphonooxypyruvate <=> O-Phospho-L-serine. O-Phospho-L-serine + 2-Oxoglutarate <=> 3-Phosphonooxypyruvate + L-Glutamate (R04173, EC 2.6.1.52). Catalysed by phosphoserine aminotransferase: serC (PG911_12880).
Step 3: O-Phospho-L-serine => L-Serine. Reaction R00582. No gene is listed for this step.

## Formaldehyde assimilation, ribulose monophosphate pathway (module M00345, partly present)
Step 1: D-Ribulose 5-phosphate + Formaldehyde <=> D-arabino-Hex-3-ulose 6-phosphate. Reaction R05338. No gene is listed for this step.
Step 2: D-arabino-Hex-3-ulose 6-phosphate <=> D-Fructose 6-phosphate. Reaction R05339. No gene is listed for this step.
Step 3: D-Fructose 6-phosphate <=> D-Fructose 1,6-bisphosphate. ATP + D-Fructose 6-phosphate <=> ADP + D-Fructose 1,6-bisphosphate (R00756, EC 2.7.1.11). Catalysed by 6-phosphofructokinase 1: pfkA (PG911_11405).
Step 4: D-Fructose 1,6-bisphosphate <=> D-Glyceraldehyde 3-phosphate. D-Fructose 1,6-bisphosphate <=> Glycerone phosphate + D-Glyceraldehyde 3-phosphate (R01068, EC 4.1.2.13). Catalysed by fructose-bisphosphate aldolase, class II: fbaA (PG911_15700).

## Further reactions
* L-Threonine => 2-Oxobutanoate. L-Threonine <=> 2-Oxobutanoate + Ammonia (R00996, EC 4.3.1.19). Catalysed by threonine dehydratase: ilvA (PG911_13195).
* L-Methionine => S-Adenosyl-L-methionine. Orthophosphate + Diphosphate + S-Adenosyl-L-methionine <=> ATP + L-Methionine + H2O (R00177, EC 2.5.1.6). Catalysed by S-adenosylmethionine synthetase: metK (PG911_15550).
* N-Acetylornithine => L-Ornithine. N-Acetylornithine + H2O <=> Acetate + L-Ornithine (R00669, EC 3.5.1.16). Catalysed by acetylornithine deacetylase: PG911_13260.
* L-Arginine => L-Ornithine + Urea. L-Arginine + H2O <=> L-Ornithine + Urea (R00551, EC 3.5.3.1). Catalysed by arginase: PG911_04590.
* (S)-1-Pyrroline-5-carboxylate => L-Proline. L-Proline + NADP+ <=> (S)-1-Pyrroline-5-carboxylate + NADPH + H+ (R01251, EC 1.5.1.2). Catalysed by pyrroline-5-carboxylate reductase: proC (PG911_13240).
* L-Arogenate => L-Phenylalanine. L-Arogenate <=> L-Phenylalanine + H2O + CO2 (R00691, EC 4.2.1.51). Catalysed by prephenate dehydratase: PG911_15595.
* L-Serine => O-Acetyl-L-serine. L-Serine + Acetyl-CoA <=> O-Acetyl-L-serine + CoA (R00586, EC 2.3.1.30). Catalysed by serine O-acetyltransferase: PG911_06240.
* L-Serine + L-Homocysteine => L-Cystathionine. L-Serine + L-Homocysteine <=> L-Cystathionine + H2O (R01290, EC 4.2.1.22). Catalysed by cystathionine beta-synthase: PG911_07060, PG911_12520.
* D-Ribose 5-phosphate => 5-Phospho-alpha-D-ribose 1-diphosphate. ATP + D-Ribose 5-phosphate <=> AMP + 5-Phospho-alpha-D-ribose 1-diphosphate (R01049, EC 2.7.6.1). Catalysed by ribose-phosphate pyrophosphokinase: PG911_00460, PG911_15015.
* Pyruvate => Oxaloacetate. ATP + Pyruvate + HCO3- <=> ADP + Orthophosphate + Oxaloacetate (R00344, EC 6.4.1.1). Catalysed by pyruvate carboxylase: PG911_03415.
* 3-Methyl-2-oxobutanoic acid => alpha-Isopropylmalate. alpha-Isopropylmalate + CoA <=> Acetyl-CoA + 3-Methyl-2-oxobutanoic acid + H2O (R01213, EC 2.3.3.13). Catalysed by 2-isopropylmalate synthase: PG911_06275.
* alpha-Isopropylmalate => (2R,3S)-3-Isopropylmalate. (2R,3S)-3-Isopropylmalate <=> alpha-Isopropylmalate (R10170, EC 4.2.1.33). Catalysed by 3-isopropylmalate/(R)-2-methylmalate dehydratase large subunit: leuC; 3-isopropylmalate/(R)-2-methylmalate dehydratase small subunit: leuD.
* (2R,3S)-3-Isopropylmalate => 4-Methyl-2-oxopentanoate. (2R,3S)-3-Isopropylmalate + NAD+ <=> 4-Methyl-2-oxopentanoate + CO2 + NADH + H+ (R10052, EC 1.1.1.85). Catalysed by 3-isopropylmalate dehydrogenase: leuB.
* L-Aspartate <=> Oxaloacetate. L-Aspartate + 2-Oxoglutarate <=> Oxaloacetate + L-Glutamate (R00355, EC 2.6.1.1). Catalysed by aspartate aminotransferase: PG911_12430, PG911_17445.
* L-Aspartate => L-Asparagine. ATP + L-Aspartate + L-Glutamine + H2O <=> AMP + Diphosphate + L-Asparagine + L-Glutamate (R00578, EC 6.3.5.4). Catalysed by asparagine synthase (glutamine-hydrolysing): asnB (PG911_03410).
* L-Glutamate => L-Glutamine. ATP + L-Glutamate + Ammonia <=> ADP + Orthophosphate + L-Glutamine (R00253, EC 6.3.1.2). Catalysed by glutamine synthetase: PG911_03855, PG911_03860.
* L-Glutamine => L-Glutamate. 2 L-Glutamate + NADP+ <=> L-Glutamine + 2-Oxoglutarate + NADPH + H+ (R00114, EC 1.4.1.13). Catalysed by glutamate synthase (NADPH) large chain: gltB (PG911_06295); glutamate synthase (NADPH) small chain: PG911_06300.
* L-Threonine <=> Glycine. L-Threonine <=> Glycine + Acetaldehyde (R00751, EC 4.1.2.48). Catalysed by threonine aldolase: PG911_10760.
* Glycine <=> L-Serine. 5,10-Methylenetetrahydrofolate + Glycine + H2O <=> Tetrahydrofolate + L-Serine (R00945, EC 2.1.2.1). Catalysed by glycine hydroxymethyltransferase: PG911_09035.
* L-Serine => Pyruvate. L-Serine <=> Pyruvate + Ammonia (R00220, EC 4.3.1.17, 4.3.1.19). Catalysed by L-serine dehydratase: PG911_11485; threonine dehydratase: ilvA.
* (S)-1-Pyrroline-5-carboxylate => L-Proline. L-Proline + NAD+ <=> (S)-1-Pyrroline-5-carboxylate + NADH + H+ (R01248, EC 1.5.1.2). Catalysed by pyrroline-5-carboxylate reductase: proC.
* L-Phenylalanine => L-Tyrosine. Tetrahydrobiopterin + L-Phenylalanine + Oxygen <=> Dihydrobiopterin + L-Tyrosine + H2O (R01795, EC 1.14.16.1). Catalysed by phenylalanine-4-hydroxylase: PG911_02355.
* O-Acetyl-L-serine => S-Sulfo-L-cysteine. O-Acetyl-L-serine + Thiosulfate <=> S-Sulfo-L-cysteine + Acetate (R03132, EC 2.5.1.144). Catalysed by S-sulfo-L-cysteine synthase (O-acetyl-L-serine-dependent): cysM (PG911_06245).
* L-Histidinol => L-Histidine. L-Histidinol + 2 NAD+ + H2O <=> L-Histidine + 2 NADH + 2 H+ (R01158, EC 1.1.1.23). Catalysed by histidinol dehydrogenase: hisD.
* L-Leucine <=> 4-Methyl-2-oxopentanoate. L-Leucine + 2-Oxoglutarate <=> 4-Methyl-2-oxopentanoate + L-Glutamate (R01090, EC 2.6.1.42). Catalysed by branched-chain amino acid aminotransferase: PG911_13220, PG911_14195, PG911_15485.

## Modules complete in this genome
* Lysine biosynthesis, DAP aminotransferase pathway, aspartate => lysine (M00527)
* Valine/isoleucine biosynthesis, pyruvate => valine / 2-oxobutanoate => isoleucine (M00019)
* Tryptophan biosynthesis, chorismate => tryptophan (M00023)
* Histidine biosynthesis, PRPP => histidine (M00026)
* Citrate cycle, first carbon oxidation, oxaloacetate => 2-oxoglutarate (M00010)
* Glycolysis, core module involving three-carbon compounds (M00002)
* PRPP biosynthesis, ribose-5P => PRPP (M00005)
* Pentose phosphate pathway, non-oxidative phase, fructose-6P => ribose-5P (M00007)
* Threonine biosynthesis, aspartate => homoserine => threonine (M00018)
* Isoleucine biosynthesis, threonine => 2-oxobutanoate => isoleucine (M00570)
* Leucine biosynthesis, 2-oxoisovalerate => 2-oxoisocaproate (M00432)
